KBase model GCF_001027285.1: Oxidative Phosphorylation
Organism: Archangium gephyra
12 reactions and 19 genes.
The model file names no subsystems; reactions are grouped by the subsystem or pathway that their identifiers have in BiGG, VMH, KEGG or MetaCyc, so a group may be only a fragment of its pathway.

reaction | equation | compartment | EC | gene rule | PMID
rxn10118_c0: hydrogenase (ubiquinone-8: 2 protons) | 2 H+ [cytosol] + H2 [cytosol] + Ubiquinone-8 [cytosol] => 2 H+ [extracellular space] + Ubiquinol-8 [cytosol] | several | 1.18.99.1 | AA314_RS47165 | -
rxn10126_c0: succinate dehyrdogenase | FADH2 + Ubiquinone-8 => FAD + H+ + Ubiquinol-8 | cytosol | - | (AA314_RS24690 and AA314_RS24685) or AA314_RS10935 | -
rxn08976_c0: quinone reductase | NADH + H+ + 2-Demethylmenaquinone 8 => NAD + 2-Demethylmenaquinol 8 | cytosol | 1.6.5.2, 1.6.5.3 | AA314_RS14060 and AA314_RS48880 | -
rxn10125_c0: NAD(P) transhydrogenase | NADH [cytosol] + NADP [cytosol] + 2 H+ [extracellular space] <=> NAD [cytosol] + NADPH [cytosol] + 2 H+ [cytosol] | several | 1.6.1.1 | AA314_RS09865 and AA314_RS44885 | -
rxn08792_c0: lactate oxidation | L-Lactate + Ubiquinone-8 => Pyruvate + Ubiquinol-8 | cytosol | 1.1.2.3 | AA314_RS01675 and AA314_RS40215 and AA314_RS27835 | -
rxn10114_c0: formate dehydrogenase (quinone-8: 2 protons) | Formate [cytosol] + 3 H+ [cytosol] + Ubiquinone-8 [cytosol] => CO2 [cytosol] + 2 H+ [extracellular space] + Ubiquinol-8 [cytosol] | several | 1.2.2.1 | AA314_RS01215 and AA314_RS01225 and AA314_RS01220 | -
rxn10120_c0: Nitrate reductase (Ubiquinol-8) | 2 H+ [cytosol] + Nitrate [cytosol] + Ubiquinol-8 [cytosol] => H2O [cytosol] + 2 H+ [extracellular space] + Nitrite [cytosol] + Ubiquinone-8 [cytosol] | several | 1.7.99.4 | (AA314_RS00035 and AA314_RS35490) or AA314_RS51210 | -
rxn10121_c0: Nitrate reductase (Menaquinol-8) | 2 H+ [cytosol] + Nitrate [cytosol] + Menaquinol 8 [cytosol] <=> H2O [cytosol] + 2 H+ [extracellular space] + Nitrite [cytosol] + Menaquinone 8 [cytosol] | several | - | AA314_RS00035 and AA314_RS35490 | -
rxn08971_c0: NADH dehydrogenase (menaquinone-8 & 0 protons) | NADH + H+ + Menaquinone 8 => NAD + Menaquinol 8 | cytosol | 1.6.5.3 | AA314_RS14060 and AA314_RS48880 | -
rxn10806_c0: cytochrome oxidase bd (menaquinol-8: 2 protons) | 0.5 O2 [cytosol] + 2 H+ [cytosol] + Menaquinol 8 [cytosol] => H2O [cytosol] + 2 H+ [extracellular space] + Menaquinone 8 [cytosol] | several | - | AA314_RS47165 or AA314_RS47160 or AA314_RS10935 | -
rxn08557_c0: glycerol-3-phosphate dehydrogenase (menaquinone-8) | Glycerol-3-phosphate + Menaquinone 8 => Glycerone-phosphate + Menaquinol 8 | cytosol | 1.1.99.5 | AA314_RS52160 | -
rxn08793_c0: L-Lactate dehydrogenase (menaquinone) | L-Lactate + Menaquinone 8 => Pyruvate + Menaquinol 8 | cytosol | 1.1.2.3 | AA314_RS40215 and AA314_RS01675 and AA314_RS27835 | -

Genes: AA314_RS47165, AA314_RS24690, AA314_RS24685, AA314_RS10935, AA314_RS14060, AA314_RS48880, AA314_RS09865, AA314_RS44885, AA314_RS01675, AA314_RS40215, AA314_RS27835, AA314_RS01215, AA314_RS01225, AA314_RS01220, AA314_RS52160, AA314_RS00035, AA314_RS35490, AA314_RS51210, AA314_RS47160